Biosynthesis of secondary metabolites in Rhodotorula toruloides NP11 (part 1 of 2)
Subsystem of Genome-scale metabolic model of Rhodotorula toruloides (SysBioChalmers/MESBcourse), a genome-scale metabolic model of Rhodotorula toruloides NP11. It holds 372 reactions and 252 genes.

reaction | equation | compartment | EC | gene rule | PMID
r_0019: 2-dehydropantoate 2-reductase | 2-dehydropantoate + H+ + NADPH => (R)-pantoate + NADP(+) | cytoplasm | 1.1.1.169 | RHTO_01031 | -
r_0843: pantothenate synthase | (R)-pantoate + ATP + beta-alanine => (R)-pantothenate + AMP + diphosphate + H+ | cytoplasm | 6.3.2.1 | RHTO_03426 | -
r_0173: aldehyde dehydrogenase (acetaldehyde, NADP) | acetaldehyde + H2O + NADP(+) => acetate + 2 H+ + NADPH | cytoplasm | 1.2.1.4 | RHTO_04310 or RHTO_04425 or RHTO_05838 | -
r_0112: acetyl-CoA synthetase | acetate + ATP + CoA => acetyl-CoA + AMP + diphosphate | cytoplasm | 6.2.1.1 | RHTO_08027 | -
r_0024: 2-isopropylmalate synthase | 3-methyl-2-oxobutanoate + acetyl-CoA + H2O => 2-isopropylmalate + CoA + H+ | cytoplasm | 2.3.3.13 | RHTO_03109 | -
r_0023: 2-isopropylmalate hydratase | 2-isopropylmaleic acid + H2O <=> 2-isopropylmalate | cytoplasm | 4.2.1.33 | RHTO_07040 | -
r_0103: acetyl-CoA C-acetyltransferase | 2 acetyl-CoA => acetoacetyl-CoA + CoA | cytoplasm | 2.3.1.9 | RHTO_00476 or RHTO_02048 or RHTO_02848 or RHTO_07118 | -
r_0559: hydroxymethylglutaryl CoA synthase | acetoacetyl-CoA + acetyl-CoA + H2O => 3-hydroxy-3-methylglutaryl-CoA + CoA + H+ | cytoplasm | 2.3.3.10 | RHTO_02305 | -
r_0558: hydroxymethylglutaryl CoA reductase | 3-hydroxy-3-methylglutaryl-CoA + 2 H+ + 2 NADPH => (R)-mevalonate + CoA + 2 NADP(+) | cytoplasm | 1.1.1.34 | RHTO_04045 | -
r_0735: mevalonate kinase (atp) | (R)-mevalonate + ATP => (R)-5-phosphomevalonic acid + ADP + H+ | cytoplasm | 2.7.1.36 | RHTO_02122 | -
r_0904: phosphomevalonate kinase | (R)-5-phosphomevalonic acid + ATP => (R)-5-diphosphomevalonic acid + ADP | cytoplasm | 2.7.4.2 | RHTO_02073 | -
r_0739: mevalonate pyrophoshate decarboxylase | (R)-5-diphosphomevalonic acid + ATP => ADP + CO2 + isopentenyl diphosphate + phosphate | cytoplasm | 4.1.1.33 | RHTO_06005 | -
r_0355: dimethylallyltranstransferase | isopentenyl diphosphate + prenyl diphosphate(3-) => diphosphate + geranyl diphosphate | cytoplasm | 2.5.1.1, 2.5.1.10 | RHTO_01660 | -
r_0462: geranyltranstransferase | geranyl diphosphate + isopentenyl diphosphate => farnesyl diphosphate + diphosphate | cytoplasm | 2.5.1.1, 2.5.1.10 | RHTO_01660 | -
r_0373: farnesyltranstransferase | farnesyl diphosphate + isopentenyl diphosphate => geranylgeranyl diphosphate + diphosphate | cytoplasm | 2.5.1.-, 2.5.1.1, 2.5.1.10, 2.5.1.29 | RHTO_01660 or RHTO_02504 | -
r_1012: squalene synthase | 2 farnesyl diphosphate + H+ + NADPH => 2 diphosphate + NADP(+) + squalene | cytoplasm | 2.5.1.21 | RHTO_02590 | -
r_0177: aldehyde dehydrogenase (indole-3-acetaldehyde, NADP) | H2O + indol-3-ylacetaldehyde + NADP(+) => 2 H+ + indole-3-acetate + NADPH | cytoplasm | 1.2.1.4 | RHTO_04310 or RHTO_04425 or RHTO_05838 | -
r_0466: glucose 6-phosphate dehydrogenase | D-glucose 6-phosphate + NADP(+) => 6-O-phosphono-D-glucono-1,5-lactone + H+ + NADPH | cytoplasm | 1.1.1.49 | RHTO_07853 | -
r_0091: 6-phosphogluconolactonase | 6-O-phosphono-D-glucono-1,5-lactone + H2O => 6-phospho-D-gluconate + H+ | cytoplasm | 3.1.1.31 | RHTO_07939 | -
r_0889: phosphogluconate dehydrogenase | 6-phospho-D-gluconate + NADP(+) => CO2 + D-ribulose 5-phosphate + NADPH | cytoplasm | 1.1.1.44 | RHTO_02788 | -
r_0038: 3,4-dihydroxy-2-butanone-4-phosphate synthase | D-ribulose 5-phosphate => 2-hydroxy-3-oxobutyl phosphate + formate + H+ | cytoplasm | 4.1.99.12 | RHTO_05534 | -
r_0967: riboflavin synthase | 2-hydroxy-3-oxobutyl phosphate + 5-amino-6-(D-ribitylamino)uracil => 6,7-dimethyl-8-(1-D-ribityl)lumazine + 2 H2O + phosphate | cytoplasm | 2.5.1.78 | RHTO_04229 | -
r_0968: riboflavin synthase | 2 6,7-dimethyl-8-(1-D-ribityl)lumazine => 5-amino-6-(D-ribitylamino)uracil + riboflavin | cytoplasm | 2.5.1.9 | RHTO_04903 | -
r_0965: riboflavin kinase | ATP + riboflavin => ADP + FMN + H+ | cytoplasm | 2.7.1.26 | RHTO_01320 | -
r_0440: FMN adenylyltransferase | ATP + FMN + H+ => diphosphate + FAD | cytoplasm | 2.7.7.2 | RHTO_00614 | -
r_0982: ribose-5-phosphate isomerase | D-ribulose 5-phosphate <=> ribose-5-phosphate | cytoplasm | 5.3.1.6 | RHTO_06311 | -
r_0907: phosphopentomutase | alpha-D-ribose 1-phosphate(2-) <=> ribose-5-phosphate | cytoplasm | 5.4.2.2, 5.4.2.7 | RHTO_01766 or RHTO_07820 | -
r_0916: phosphoribosylpyrophosphate synthetase | ATP + ribose-5-phosphate => AMP + H+ + PRPP | cytoplasm | 2.7.6.1 | RHTO_02591 or RHTO_04328 | -
r_0202: anthranilate phosphoribosyltransferase | anthranilate + PRPP => diphosphate + N-(5-phospho-beta-D-ribosyl)anthranilate | cytoplasm | 2.4.2.18 | RHTO_07763 | -
r_0913: phosphoribosylanthranilate isomerase | N-(5-phospho-beta-D-ribosyl)anthranilate => 1-(2-carboxyphenylamino)-1-deoxy-D-ribulose 5-phosphate | cytoplasm | 5.3.1.24 | RHTO_02564 | -
r_0566: indole-3-glycerol-phosphate synthase | 1-(2-carboxyphenylamino)-1-deoxy-D-ribulose 5-phosphate + H+ => 1-C-(indol-3-yl)glycerol 3-phosphate + CO2 + H2O | cytoplasm | 4.1.1.48, 4.1.3.27 | RHTO_02564 | -
r_1055: tryptophan synthase (indoleglycerol phosphate) | 1-C-(indol-3-yl)glycerol 3-phosphate + L-serine => glyceraldehyde 3-phosphate + H2O + L-tryptophan | cytoplasm | 4.2.1.20 | RHTO_04213 or RHTO_04214 | -
r_0450: fructose-bisphosphate aldolase | D-fructose 1,6-bisphosphate <=> dihydroxyacetone phosphate + glyceraldehyde 3-phosphate | cytoplasm | 4.1.2.13 | RHTO_03043 | -
r_0322: D-fructose 1-phosphate D-glyceraldehyde-3-phosphate-lyase | D-fructose 1-phosphate <=> D-glyceraldehyde + dihydroxyacetone phosphate | cytoplasm | 4.1.2.13 | RHTO_03043 | -
r_0491: glycerol-3-phosphate dehydrogenase (NAD) | dihydroxyacetone phosphate + H+ + NADH => glycerol 3-phosphate + NAD | cytoplasm | 1.1.1.8 | RHTO_02273 or RHTO_08013 | -
r_0990: sedoheptulose 1,7-bisphosphate D-glyceraldehyde-3-phosphate-lyase | sedoheptulose 1,7-bisphosphate <=> D-erythrose 4-phosphate + dihydroxyacetone phosphate | cytoplasm | 4.1.2.13 | RHTO_03043 | -
r_0042: 3-deoxy-D-arabino-heptulosonate 7-phosphate synthetase | D-erythrose 4-phosphate + H2O + phosphoenolpyruvate => 7-phospho-2-dehydro-3-deoxy-D-arabino-heptonic acid + phosphate | cytoplasm | 2.5.1.54 | RHTO_02272 or RHTO_03757 | -
r_0040: 3-dehydroquinate synthase | 7-phospho-2-dehydro-3-deoxy-D-arabino-heptonic acid => 3-dehydroquinate + phosphate | cytoplasm | 1.1.1.25, 2.5.1.19, 2.7.1.71, 4.2.1.10, 4.2.3.4 | RHTO_01057 | -
r_0039: 3-dehydroquinate dehydratase | 3-dehydroquinate => 3-dehydroshikimate + H2O | cytoplasm | 1.1.1.25, 2.5.1.19, 2.7.1.71, 4.2.1.10, 4.2.3.4 | RHTO_01057 | -
r_0996: shikimate dehydrogenase | 3-dehydroshikimate + H+ + NADPH => NADP(+) + shikimate | cytoplasm | 1.1.1.25, 2.5.1.19, 2.7.1.71, 4.2.1.10, 4.2.3.4 | RHTO_01057 | -
r_0659: isocitrate dehydrogenase (NADP) | isocitrate + NADP(+) => 2-oxoglutarate + CO2 + NADPH | cytoplasm | 1.1.1.42 | RHTO_04315 | -
r_0018: 2-aminoadipate transaminase | 2-oxoadipic acid + L-glutamate <=> 2-oxoglutarate + L-2-aminoadipate | cytoplasm | 2.6.1.39, 2.6.1.57, 2.6.1.7 | RHTO_07353 | -
r_0216: aspartate transaminase | 2-oxoglutarate + L-aspartate <=> L-glutamate + oxaloacetate | cytoplasm | 2.6.1.1 | RHTO_00425 or RHTO_01027 | -
r_0469: glutamate decarboxylase | H+ + L-glutamate => CO2 + gamma-aminobutyrate | cytoplasm | 4.1.1.15 | RHTO_01440 or RHTO_03701 | -
r_0479: glutamyl-tRNA synthetase | ATP + L-glutamate + tRNA(Glu) => AMP + diphosphate + Glu-tRNA(Glu) | cytoplasm | 6.1.1.17 | RHTO_03621 or RHTO_04465 or RHTO_08040 | -
r_0538: histidinol-phosphate transaminase | 3-(imidazol-4-yl)-2-oxopropyl dihydrogen phosphate + L-glutamate => 2-oxoglutarate + L-histidinol phosphate | cytoplasm | 2.6.1.9 | RHTO_06254 | -
r_0472: glutamate synthase (NADH2) | 2-oxoglutarate + H+ + L-glutamine + NADH => 2 L-glutamate + NAD | cytoplasm | 1.4.1.14 | RHTO_00025 | -
r_0663: isoleucine transaminase | 2-oxoglutarate + L-isoleucine <=> (S)-3-methyl-2-oxopentanoate + L-glutamate | cytoplasm | 2.6.1.42 | RHTO_05760 or RHTO_08045 | -
r_0064: 3-methyl-2-oxopentanoate decarboxylase | (S)-3-methyl-2-oxopentanoate + H+ => 2-methylbutanal + CO2 | cytoplasm | 4.1.1.-, 4.1.1.1, 4.1.1.43, 4.1.1.74 | RHTO_00098 | -
r_0166: aldehyde dehydrogenase (2-methylbutanol, NAD) | 2-methylbutanal + H+ + NADH => 2-methylbutanol + NAD | cytoplasm | 1.1.1.-, 1.1.1.1, 1.1.1.284 | RHTO_03062 or RHTO_03098 or RHTO_03559 | -
r_0168: aldehyde dehydrogenase (2-methylbutanol, NADP) | 2-methylbutanal + H+ + NADPH => 2-methylbutanol + NADP(+) | cytoplasm | 1.1.1.-, 1.1.1.2 | RHTO_00641 or RHTO_01922 or RHTO_01930 or RHTO_03963 or RHTO_06555 or RHTO_07249 or RHTO_07889 | -
r_0939: prephenate dehydrogenase (NADP) | NADP(+) + prephenate => 3-(4-hydroxyphenyl)pyruvate + CO2 + NADPH | cytoplasm | 1.3.1.13 | RHTO_05944 | -
r_1063: tyrosine transaminase | 3-(4-hydroxyphenyl)pyruvate + L-glutamate <=> 2-oxoglutarate + L-tyrosine | cytoplasm | 2.6.1.39, 2.6.1.57 | RHTO_00143 or RHTO_01136 or RHTO_07034 | -
r_0681: L-erythro-4-hydroxyglutamate:2-oxoglutarate aminotransferase | 2-oxoglutarate + erythro-4-hydroxy-L-glutamic acid => 4-hydroxy-2-oxoglutarate + L-glutamate | cytoplasm | 2.6.1.1 | RHTO_00425 or RHTO_01027 | -
r_0699: leucine transaminase | 2-oxoglutarate + L-leucine <=> 4-methyl-2-oxopentanoate + L-glutamate | cytoplasm | 2.6.1.42 | RHTO_05760 or RHTO_08045 | -
r_0072: 4-methyl-2-oxopentanoate decarboxylase | 4-methyl-2-oxopentanoate + H+ => 3-methylbutanal + CO2 | cytoplasm | 4.1.1.- | RHTO_00098 | -
r_0179: aldehyde dehydrogenase (isoamyl alcohol, NAD) | 3-methylbutanal + H+ + NADH => isoamylol + NAD | cytoplasm | 1.1.1.-, 1.1.1.1, 1.1.1.284 | RHTO_03062 or RHTO_03098 or RHTO_03559 | -
r_0181: aldehyde dehydrogenase (isoamyl alcohol, NADP) | 3-methylbutanal + H+ + NADPH => isoamylol + NADP(+) | cytoplasm | 1.1.1.2 | RHTO_01922 or RHTO_01930 or RHTO_07249 or RHTO_07889 | -
r_0851: phenylalanine transaminase | 2-oxoglutarate + L-phenylalanine <=> keto-phenylpyruvate + L-glutamate | cytoplasm | 2.6.1.39, 2.6.1.57 | RHTO_00143 or RHTO_01136 or RHTO_07034 | -
r_2117: phenylalanine transaminase | L-phenylalanine + pyruvate <=> keto-phenylpyruvate + L-alanine | cytoplasm | 2.6.1.57, 2.6.1.7 | RHTO_07034 | -
r_2118: tryptophan transaminase | keto-phenylpyruvate + L-tryptophan => indole-3-pyruvate + L-phenylalanine | cytoplasm | 2.6.1.57, 2.6.1.7 | RHTO_07034 | -
r_0567: indole-3-pyruvate decarboxylase | H+ + indole-3-pyruvate => CO2 + indol-3-ylacetaldehyde | cytoplasm | 4.1.1.-, 4.1.1.1, 4.1.1.43, 4.1.1.74 | RHTO_00098 | -
r_0186: aldehyde dehydrogenase (tryptophol, NAD) | H+ + indol-3-ylacetaldehyde + NADH => NAD + tryptophol | cytoplasm | 1.1.1.-, 1.1.1.1, 1.1.1.284 | RHTO_03062 or RHTO_03098 or RHTO_03559 | -
r_0156: alanine glyoxylate aminotransferase | glyoxylate + L-alanine => L-glycine + pyruvate | cytoplasm | 2.6.1.44 | RHTO_05191 | -
r_0502: glycine hydroxymethyltransferase | L-serine + THF <=> 5,10-methylenetetrahydrofolate + H2O + L-glycine | cytoplasm | 2.1.2.1 | RHTO_04131 | -
r_0914: phosphoribosylglycinamidine synthetase | 5-phosphoribosylamine + ATP + L-glycine => 5-phospho-ribosyl-glycineamide + ADP + H+ + phosphate | cytoplasm | 6.3.3.1, 6.3.4.13 | RHTO_01050 | -
r_0499: glycinamide ribotide transformylase | 10-formyl-THF + 5-phospho-ribosyl-glycineamide => 5'-phosphoribosyl-N-formylglycineamide + H+ + THF | cytoplasm | 2.1.2.2 | RHTO_01888 | -
r_0079: 5'-phosphoribosylformyl glycinamidine synthetase | 5'-phosphoribosyl-N-formylglycineamide + ATP + H2O + L-glutamine => 5'-phosphoribosyl-N-formylglycineamidine + ADP + H+ + L-glutamate + phosphate | cytoplasm | 6.3.5.3 | RHTO_02389 | -
r_0855: phopshoribosylaminoimidazole synthetase | 5'-phosphoribosyl-N-formylglycineamidine + ATP => 5'-phosphoribosyl-5-aminoimidazole + ADP + 2 H+ + phosphate | cytoplasm | 6.3.3.1, 6.3.4.13 | RHTO_01050 | -
r_0911: phosphoribosylaminoimidazole-carboxylase | 5'-phosphoribosyl-5-aminoimidazole + ATP + CO2 + H2O => ADP + H+ + phosphate + phosphoribosyl-carboxy-aminoimidazole | cytoplasm | 4.1.1.21 | RHTO_02297 | -
r_0908: phosphoribosyl amino imidazolesuccinocarbozamide synthetase | ATP + L-aspartate + phosphoribosyl-carboxy-aminoimidazole => 5'-phosphoribosyl-4-(N-succinocarboxamide)-5-aminoimidazole + ADP + H+ + phosphate | cytoplasm | 6.3.2.6 | RHTO_04173 | -
r_0151: adenylosuccinate lyase (AICAR) | 5'-phosphoribosyl-4-(N-succinocarboxamide)-5-aminoimidazole => AICAR + fumarate | cytoplasm | 4.3.2.2 | RHTO_00111 | -
r_0912: phosphoribosylaminoimidazolecarboxamide formyltransferase | 10-formyl-THF + AICAR <=> phosphoribosyl-formamido-carboxamide + THF | cytoplasm | 2.1.2.3, 3.5.4.10 | RHTO_04819 | -
r_0570: inosine monophosphate cyclohydrolase | phosphoribosyl-formamido-carboxamide <=> H2O + IMP | cytoplasm | 2.1.2.3, 3.5.4.10 | RHTO_04819 | -
r_0565: IMP dehydrogenase | H2O + IMP + NAD => H+ + NADH + xanthosine-5-phosphate | cytoplasm | 1.1.1.205 | RHTO_05912 | -
r_0152: adenylosuccinate lyase | adenylo-succinate <=> AMP + fumarate | cytoplasm | 4.3.2.2 | RHTO_00111 | -
r_0207: argininosuccinate lyase | (N(omega)-L-arginino)succinic acid <=> fumarate + L-arginine | cytoplasm | 4.3.2.1 | RHTO_00558 | -
r_0452: fumarase, cytoplasmic | fumarate + H2O <=> (S)-malate | cytoplasm | 4.2.1.2 | RHTO_05746 | -
r_0714: malate dehydrogenase, cytoplasmic | (S)-malate + NAD <=> H+ + NADH + oxaloacetate | cytoplasm | 1.1.1.37 | RHTO_03745 or RHTO_04363 | -
r_0884: phosphoenolpyruvate carboxykinase | ATP + oxaloacetate => ADP + CO2 + phosphoenolpyruvate | cytoplasm | 4.1.1.49 | RHTO_07480 | -
r_0065: 3-phosphoshikimate 1-carboxyvinyltransferase | 3-phosphoshikimic acid + phosphoenolpyruvate => 5-O-(1-carboxyvinyl)-3-phosphoshikimic acid + phosphate | cytoplasm | 1.1.1.25, 2.5.1.19, 2.7.1.71, 4.2.1.10, 4.2.3.4 | RHTO_01057 | -
r_0279: chorismate synthase | 5-O-(1-carboxyvinyl)-3-phosphoshikimic acid => chorismate + phosphate | cytoplasm | 4.2.3.5 | RHTO_05784 | -
r_0203: anthranilate synthase | chorismate + L-glutamine => anthranilate + H+ + L-glutamate + pyruvate | cytoplasm | 4.1.3.27 | RHTO_02730 and RHTO_02564 | -
r_0989: saccharopine dehydrogenase (NADP, L-glutamate forming) | H+ + L-allysine + L-glutamate + NADPH => H2O + L-saccharopine + NADP(+) | cytoplasm | 1.5.1.10 | RHTO_03324 or RHTO_04540 | -
r_0988: saccharopine dehydrogenase (NAD, L-lysine forming) | H2O + L-saccharopine + NAD => 2-oxoglutarate + H+ + L-lysine + NADH | cytoplasm | 1.5.1.7 | RHTO_03579 | -
r_0819: ornithine transaminase | 2-oxoglutarate + ornithine => L-glutamate + L-glutamic 5-semialdehyde | cytoplasm | 2.6.1.13 | RHTO_02358 | -
r_1087: valine transaminase | 2-oxoglutarate + L-valine <=> 3-methyl-2-oxobutanoate + L-glutamate | cytoplasm | 2.6.1.42 | RHTO_05760 or RHTO_08045 | -
r_0062: 3-methyl-2-oxobutanoate decarboxylase | 3-methyl-2-oxobutanoate + H+ => CO2 + isobutyraldehyde | cytoplasm | 4.1.1.-, 4.1.1.1, 4.1.1.43, 4.1.1.74 | RHTO_00098 | -
r_0182: aldehyde dehydrogenase (isobutyl alcohol, NAD) | H+ + isobutyraldehyde + NADH => isobutanol + NAD | cytoplasm | 1.1.1.-, 1.1.1.1, 1.1.1.284 | RHTO_03062 or RHTO_03098 or RHTO_03559 | -
r_0184: aldehyde dehydrogenase (isobutyl alcohol, NADP) | H+ + isobutyraldehyde + NADPH => isobutanol + NADP(+) | cytoplasm | 1.1.1.2 | RHTO_01922 or RHTO_01930 or RHTO_07249 or RHTO_07889 | -
r_1056: tryptophan transaminase | 2-oxoglutarate + L-tryptophan => indole-3-pyruvate + L-glutamate | cytoplasm | 2.6.1.39, 2.6.1.57 | RHTO_00143 or RHTO_01136 or RHTO_07034 | -
r_0959: pyruvate decarboxylase | H+ + pyruvate => acetaldehyde + CO2 | cytoplasm | 4.1.1.-, 4.1.1.1, 4.1.1.43, 4.1.1.74 | RHTO_00098 | -
r_0095: acetaldehyde condensation | 2 acetaldehyde => (R)-acetoin | cytoplasm | 4.1.1.-, 4.1.1.1, 4.1.1.43, 4.1.1.74 | RHTO_00098 | -
r_0960: pyruvate decarboxylase (acetoin-forming) | acetaldehyde + H+ + pyruvate => (R)-acetoin + CO2 | cytoplasm | 4.1.1.-, 4.1.1.1, 4.1.1.43, 4.1.1.74 | RHTO_00098 | -
r_2115: alcohol dehydrogenase, (acetaldehyde to ethanol) | acetaldehyde + H+ + NADH => ethanol + NAD | cytoplasm | 1.1.1.1 | RHTO_03062 or RHTO_03098 | -
r_0163: alcohol dehydrogenase (ethanol to acetaldehyde) | ethanol + NAD => acetaldehyde + H+ + NADH | cytoplasm | 1.1.1.1 | RHTO_00513 or RHTO_00517 or RHTO_03062 or RHTO_03098 | -
r_2116: acetaldehyde dehydrogenase | acetaldehyde + H2O + NAD => acetate + H+ + NADH | cytoplasm | 1.2.1.3 | RHTO0S_21e01882g or RHTO_02062 or RHTO_04310 or RHTO_04425 or RHTO_05680 or RHTO_05838 | -
r_2119: tyrosine transaminase | 3-(4-hydroxyphenyl)pyruvate + L-alanine <=> L-tyrosine + pyruvate | cytoplasm | 2.6.1.57, 2.6.1.7 | RHTO_07034 | -
r_0278: chorismate mutase | chorismate => prephenate | cytoplasm | 5.4.99.5 | RHTO_03895 | -
r_0938: prephenate dehydratase | H+ + prephenate => CO2 + H2O + keto-phenylpyruvate | cytoplasm | 4.2.1.51 | RHTO_03474 | -
r_0366: enolase | 2-phospho-D-glyceric acid <=> H2O + phosphoenolpyruvate | cytoplasm | 4.2.1.11 | RHTO_00323 | -
r_0962: pyruvate kinase | ADP + H+ + phosphoenolpyruvate => ATP + pyruvate | cytoplasm | 2.7.1.40 | RHTO_01610 | -
r_0206: arginase | H2O + L-arginine => ornithine + urea | cytoplasm | 3.5.3.1 | RHTO_05160 | -
r_0816: ornithine carbamoyltransferase | carbamoyl phosphate + ornithine => H+ + L-citrulline + phosphate | cytoplasm | 2.1.3.3 | RHTO_06326 | -
r_0208: argininosuccinate synthase | ATP + L-aspartate + L-citrulline <=> (N(omega)-L-arginino)succinic acid + AMP + diphosphate + H+ | cytoplasm | 6.3.4.5 | RHTO_05147 | -
r_0817: ornithine decarboxylase | H+ + ornithine => CO2 + putrescine | cytoplasm | 4.1.1.17 | RHTO_05034 | -
r_0537: histidinol-phosphatase | H2O + L-histidinol phosphate => L-histidinol + phosphate | cytoplasm | 3.1.3.15 | RHTO_06924 | -
r_0536: histidinol dehydrogenase | H2O + L-histidinol + 2 NAD => 3 H+ + L-histidine + 2 NADH | cytoplasm | 1.1.1.23, 3.5.4.19, 3.6.1.31 | RHTO_00514 or RHTO_00518 | -
r_0678: L-aminoadipate-semialdehyde dehydrogenase (NADPH) | ATP + H+ + L-2-aminoadipate + NADPH => AMP + diphosphate + L-allysine + NADP(+) | cytoplasm | 1.2.1.31, 1.2.1.95, 2.7.8.7 | RHTO_01494 and RHTO_06911 | -
r_0997: shikimate kinase | ATP + shikimate => 3-phosphoshikimic acid + ADP + H+ | cytoplasm | 1.1.1.25, 2.5.1.19, 2.7.1.71, 4.2.1.10, 4.2.3.4 | RHTO_01057 | -
r_1048: transaldolase | glyceraldehyde 3-phosphate + sedoheptulose 7-phosphate <=> D-erythrose 4-phosphate + D-fructose 6-phosphate | cytoplasm | 2.2.1.2 | RHTO_06955 | -
r_1050: transketolase 2 | D-erythrose 4-phosphate + D-xylulose 5-phosphate <=> D-fructose 6-phosphate + glyceraldehyde 3-phosphate | cytoplasm | 2.2.1.1 | RHTO_03248 or RHTO_03251 | -
r_0467: glucose-6-phosphate isomerase | D-glucose 6-phosphate <=> D-fructose 6-phosphate | cytoplasm | 5.3.1.9 | RHTO_04058 | -
r_0723: mannose-6-phosphate isomerase | D-mannose 6-phosphate <=> D-fructose 6-phosphate | cytoplasm | 5.3.1.8 | RHTO_04622 | -
r_0886: phosphofructokinase | ATP + D-fructose 6-phosphate => ADP + D-fructose 1,6-bisphosphate + H+ | cytoplasm | 2.7.1.11 | RHTO_00494 | -
r_0449: fructose-bisphosphatase | D-fructose 1,6-bisphosphate + H2O => D-fructose 6-phosphate + phosphate | cytoplasm | 3.1.3.11 | RHTO_03046 | -
r_0486: glyceraldehyde-3-phosphate dehydrogenase | glyceraldehyde 3-phosphate + NAD + phosphate <=> 1,3-bisphospho-D-glycerate + H+ + NADH | cytoplasm | 1.2.1.12 | RHTO0S_19e00408g or RHTO_01292 or RHTO_03746 | -
r_0356: diphosphoglyceromutase | 1,3-bisphospho-D-glycerate <=> 2,3-bisphospho-D-glyceric acid + H+ | cytoplasm | 5.4.2.11 | RHTO_04793 or RHTO_07773 | -
r_0892: phosphoglycerate kinase | 1,3-bisphospho-D-glycerate + ADP <=> 3-phosphonato-D-glycerate(3-) + ATP | cytoplasm | 2.7.2.3 | RHTO0S_30e00254g or RHTO_00033 | -
r_0893: phosphoglycerate mutase | 3-phosphonato-D-glycerate(3-) <=> 2-phospho-D-glyceric acid | cytoplasm | 5.4.2.11 | RHTO_04793 or RHTO_07535 or RHTO_07773 | -
r_1049: transketolase 1 | D-xylulose 5-phosphate + ribose-5-phosphate <=> glyceraldehyde 3-phosphate + sedoheptulose 7-phosphate | cytoplasm | 2.2.1.1 | RHTO_03248 or RHTO_03251 | -
r_1054: triose-phosphate isomerase | dihydroxyacetone phosphate <=> glyceraldehyde 3-phosphate | cytoplasm | 5.3.1.1 | RHTO_01329 | -
r_0887: phosphofructokinase (s7p) | ATP + sedoheptulose 7-phosphate => ADP + H+ + sedoheptulose 1,7-bisphosphate | cytoplasm | 2.7.1.11 | RHTO_00494 | -
r_2126: sedoheptulose bisphosphatase | sedoheptulose 1,7-bisphosphate => phosphate + sedoheptulose 7-phosphate | cytoplasm | 3.1.3.37 | RHTO_05036 | -
r_0225: ATP phosphoribosyltransferase | ATP + PRPP => 5-phosphoribosyl-ATP + diphosphate | cytoplasm | 2.4.2.17 | RHTO_07750 | -
r_0910: phosphoribosyl-ATP pyrophosphatase | 5-phosphoribosyl-ATP + H2O => 1-(5-phosphoribosyl)-5'-AMP + diphosphate + H+ | cytoplasm | 1.1.1.23, 3.5.4.19, 3.6.1.31 | RHTO_00514 or RHTO_00518 | -
r_0909: phosphoribosyl-AMP cyclohydrolase | 1-(5-phosphoribosyl)-5'-AMP + H2O => 1-(5-phospho-D-ribosyl)-5-[(5-phospho-D-ribosylamino)methylideneamino]imidazole-4-carboxamide | cytoplasm | 1.1.1.23, 3.5.4.19, 3.6.1.31 | RHTO_00514 or RHTO_00518 | -
r_0007: 1-(5-phosphoribosyl)-5-[(5-phosphoribosylamino)methylideneamino)imidazole-4-carboxamide isomerase | 1-(5-phospho-D-ribosyl)-5-[(5-phospho-D-ribosylamino)methylideneamino]imidazole-4-carboxamide => 5-[(5-phospho-1-deoxy-D-ribulos-1-ylamino)methylideneamino]-1-(5-phospho-D-ribosyl)imidazole-4-carboxamide | cytoplasm | 5.3.1.16 | RHTO_00551 | -
r_0563: Imidazole-glycerol-3-phosphate synthase | 5-[(5-phospho-1-deoxy-D-ribulos-1-ylamino)methylideneamino]-1-(5-phospho-D-ribosyl)imidazole-4-carboxamide + L-glutamine => AICAR + D-erythro-1-(imidazol-4-yl)glycerol 3-phosphate + H+ + L-glutamate | cytoplasm | 2.4.2.-, 4.1.3.- | RHTO_00280 | -
r_0564: imidazoleglycerol-phosphate dehydratase | D-erythro-1-(imidazol-4-yl)glycerol 3-phosphate => 3-(imidazol-4-yl)-2-oxopropyl dihydrogen phosphate + H2O | cytoplasm | 4.2.1.19 | RHTO_02077 | -
r_0527: guanine phosphoribosyltransferase | guanine + PRPP => diphosphate + GMP | cytoplasm | 2.4.2.8 | RHTO_04846 | -
r_0562: hypoxanthine phosphoribosyltransferase (Hypoxanthine) | hypoxanthine + PRPP => diphosphate + IMP | cytoplasm | 2.4.2.8 | RHTO_04846 | -
r_0915: phosphoribosylpyrophosphate amidotransferase | H2O + L-glutamine + PRPP => 5-phosphoribosylamine + diphosphate + L-glutamate | cytoplasm | 2.4.2.14 | RHTO_02924 | -
r_0984: ribulose 5-phosphate 3-epimerase | D-ribulose 5-phosphate <=> D-xylulose 5-phosphate | cytoplasm | 5.1.3.1 | RHTO_05984 | -
r_0667: isopentenyl-diphosphate D-isomerase | isopentenyl diphosphate <=> prenyl diphosphate(3-) | cytoplasm | 5.3.3.2 | RHTO_05138 | -
r_0736: mevalonate kinase (ctp) | (R)-mevalonate + CTP => (R)-5-phosphomevalonic acid + CDP + H+ | cytoplasm | 2.7.1.36 | RHTO_02122 | -
r_0795: nucleoside diphosphate kinase | ATP + CDP => ADP + CTP | cytoplasm | 2.7.4.6 | RHTO_03292 | -
r_0737: mevalonate kinase (gtp) | (R)-mevalonate + GTP => (R)-5-phosphomevalonic acid + GDP + H+ | cytoplasm | 2.7.1.36 | RHTO_02122 | -
r_0738: mevalonate kinase (UTP) | (R)-mevalonate + UTP => (R)-5-phosphomevalonic acid + H+ + UDP | cytoplasm | 2.7.1.36 | RHTO_02122 | -
r_0109: acetyl-CoA carboxylase, reaction | acetyl-CoA + ATP + bicarbonate => ADP + H+ + malonyl-CoA + phosphate | cytoplasm | 6.3.4.14 | RHTO_02161 and RHTO_02004 | -
r_0716: malate synthase | acetyl-CoA + glyoxylate + H2O => (S)-malate + CoA + H+ | cytoplasm | 2.3.3.9 | RHTO_01459 | -
r_0020: 2-deoxy-D-arabino-heptulosonate 7-phosphate synthetase | D-erythrose 4-phosphate + H2O + phosphoenolpyruvate => 7-phospho-2-dehydro-3-deoxy-D-arabino-heptonic acid + phosphate | mitochondrion | 2.5.1.54 | RHTO_02272 or RHTO_03757 | -
r_0022: 2-hexaprenyl-6-methoxyphenol monooxygenase | 2-hexaprenyl-6-methoxyphenol + oxygen => 2-hexaprenyl-6-methoxy-1,4-benzoquinone + H2O | mitochondrion | 1.14.13.-, 2.1.1.114, 2.1.1.201, 2.1.1.64, 2.7.-.- | RHTO_06687 and RHTO_03730 and RHTO_05146 and RHTO_00339 and RHTO_06918 and RHTO_00813 and RHTO_01107 | -
r_0021: 2-hexaprenyl-6-methoxy-1,4-benzoquinone methyltransferase | 2-hexaprenyl-6-methoxy-1,4-benzoquinone + S-adenosyl-L-methionine => 2-hexaprenyl-6-methoxy-3-methyl-1,4-benzoquinone + H+ + S-adenosyl-L-homocysteine | mitochondrion | 1.14.13.-, 2.1.1.114, 2.1.1.201, 2.1.1.64, 2.7.-.- | RHTO_06687 and RHTO_03730 and RHTO_05146 and RHTO_00339 and RHTO_06918 and RHTO_00813 and RHTO_01107 | -
r_0963: quinone oxidoreductase | 2-hexaprenyl-6-methoxy-3-methyl-1,4-benzoquinone + H+ + NADH + oxygen => 2-hexaprenyl-5-hydroxy-6-methoxy-3-methyl-1,4-benzoquinone + H2O + NAD | mitochondrion | 1.14.13.-, 2.1.1.114, 2.1.1.201, 2.1.1.64, 2.7.-.- | RHTO_06687 and RHTO_03730 and RHTO_05146 and RHTO_00339 and RHTO_06918 and RHTO_00813 and RHTO_01107 | -
r_0532: hexaprenyldihydroxybenzoate methyltransferase | 2-hexaprenyl-5-hydroxy-6-methoxy-3-methyl-1,4-benzoquinone + H+ + S-adenosyl-L-methionine => S-adenosyl-L-homocysteine + ubiquinol-6 | mitochondrion | 1.14.13.-, 2.1.1.114, 2.1.1.201, 2.1.1.64, 2.7.-.- | RHTO_06687 and RHTO_03730 and RHTO_05146 and RHTO_00339 and RHTO_06918 and RHTO_00813 and RHTO_01107 | -
r_0030: 2-oxo-4-methyl-3-carboxypentanoate decarboxylation | (2S)-2-isopropyl-3-oxosuccinate + H+ => 4-methyl-2-oxopentanoate + CO2 | mitochondrion | 2.6.1.42 | RHTO_05760 or RHTO_08045 | -
r_0700: leucine transaminase | 2-oxoglutarate + L-leucine <=> 4-methyl-2-oxopentanoate + L-glutamate | mitochondrion | 2.6.1.42 | RHTO_05760 or RHTO_08045 | -
r_0118: acteylornithine transaminase | 2-acetamido-5-oxopentanoate + L-glutamate => 2-oxoglutarate + N(2)-acetyl-L-ornithine | mitochondrion | 2.6.1.11 | RHTO_07003 | -
r_0664: isoleucine transaminase | 2-oxoglutarate + L-isoleucine <=> (S)-3-methyl-2-oxopentanoate + L-glutamate | mitochondrion | 2.6.1.42 | RHTO_05760 or RHTO_08045 | -
r_0217: aspartate transaminase | L-glutamate + oxaloacetate => 2-oxoglutarate + L-aspartate | mitochondrion | 2.6.1.1 | RHTO_01027 | -
r_0682: L-erythro-4-hydroxyglutamate:2-oxoglutarate aminotransferase | 2-oxoglutarate + erythro-4-hydroxy-L-glutamic acid => 4-hydroxy-2-oxoglutarate + L-glutamate | mitochondrion | 2.6.1.1 | RHTO_01027 | -
r_0480: glutamyl-tRNA synthetase | ATP + L-glutamate + tRNA(Glu) => AMP + diphosphate + Glu-tRNA(Glu) | mitochondrion | 6.1.1.17 | RHTO_08004 | -
r_0761: N-acteylglutamate synthase | acetyl-CoA + L-glutamate => CoA + H+ + N-acetyl-L-glutamate | mitochondrion | 2.3.1.1, 2.3.1.35 | RHTO_05134 | -
r_0115: acetylglutamate kinase | ATP + N-acetyl-L-glutamate => ADP + N-acetyl-L-gamma-glutamyl phosphate | mitochondrion | 1.2.1.38, 2.7.2.8 | RHTO_01392 | -
r_0759: N-acetyl-g-glutamyl-phosphate reductase | H+ + N-acetyl-L-gamma-glutamyl phosphate + NADPH => 2-acetamido-5-oxopentanoate + NADP(+) + phosphate | mitochondrion | 1.2.1.38, 2.7.2.8 | RHTO_01392 | -
r_0175: aldehyde dehydrogenase (acetylaldehyde, NADP) | acetaldehyde + H2O + NADP(+) => acetate + 2 H+ + NADPH | mitochondrion | 1.2.1.5 | RHTO_02062 or RHTO_04310 or RHTO_04425 or RHTO_05838 | -
r_0113: acetyl-CoA synthetase | acetate + ATP + CoA => acetyl-CoA + AMP + diphosphate | mitochondrion | 6.2.1.1 | RHTO_08027 | -
r_0025: 2-isopropylmalate synthase | 3-methyl-2-oxobutanoate + acetyl-CoA + H2O => 2-isopropylmalate + CoA + H+ | mitochondrion | 2.3.3.13 | RHTO_03109 | -
r_0104: acetyl-CoA C-acetyltransferase | 2 acetyl-CoA => acetoacetyl-CoA + CoA | mitochondrion | 2.3.1.9 | RHTO_00476 or RHTO_02048 or RHTO_02848 or RHTO_07118 | -
r_0560: hydroxymethylglutaryl CoA synthase | acetoacetyl-CoA + acetyl-CoA + H2O => 3-hydroxy-3-methylglutaryl-CoA + CoA + H+ | mitochondrion | 2.3.3.10 | RHTO_02305 | -
r_0108: acetyl-Coa carboxylase | acetyl-CoA + ATP + bicarbonate => ADP + H+ + malonyl-CoA + phosphate | mitochondrion | 6.3.4.14, 6.4.1.2 | RHTO_02004 | -
r_0300: citrate synthase | acetyl-CoA + H2O + oxaloacetate => citrate + CoA + H+ | mitochondrion | 2.3.3.1 | RHTO_06406 or RHTO_06409 | -
r_0302: citrate to cis-aconitate(3-) | citrate <=> cis-aconitate + H2O | mitochondrion | 4.2.1.3 | RHTO_00539 or RHTO_08030 | -
r_0280: cis-aconitate(3-) to isocitrate | cis-aconitate + H2O <=> isocitrate | mitochondrion | 4.2.1.3 | RHTO_00539 or RHTO_08030 | -
r_0658: isocitrate dehydrogenase (NAD+) | isocitrate + NAD => 2-oxoglutarate + CO2 + NADH | mitochondrion | 1.1.1.41 | RHTO_01289 or RHTO_01290 or RHTO_06717 | -
r_0832: oxoglutarate dehydrogenase (lipoamide) | 2-oxoglutarate + H+ + lipoamide => CO2 + S(8)-succinyldihydrolipoamide | mitochondrion | 1.2.4.2, 1.8.1.4, 2.3.1.61 | (RHTO_02312 and RHTO_07893 and RHTO_04225) or (RHTO_02312 and RHTO_07893 and RHTO_07860) or RHTO_07860 | -
r_0831: oxoglutarate dehydrogenase (dihydrolipoamide S-succinyltransferase) | CoA + S(8)-succinyldihydrolipoamide => dihydrolipoamide + succinyl-CoA | mitochondrion | 1.2.4.2, 1.8.1.4, 2.3.1.61 | (RHTO_02312 and RHTO_07893 and RHTO_04225) or (RHTO_02312 and RHTO_07893 and RHTO_07860) or RHTO_07860 | -
r_0505: glycine-cleavage complex (lipoamide) | dihydrolipoamide + NAD => H+ + lipoamide + NADH | mitochondrion | 1.2.4.2, 1.4.4.2, 1.8.1.4, 2.1.2.10, 2.3.1.61 | (RHTO_02312 and RHTO_07893 and RHTO_04225) or (RHTO_02312 and RHTO_07893 and RHTO_07860) or (RHTO_02808 and RHTO_01709 and RHTO_07893 and RHTO_06925) or RHTO_07860 | -
r_0504: glycine-cleavage complex (lipoamide) | H+ + L-glycine + lipoamide => CO2 + S(8)-aminomethyldihydrolipoamide | mitochondrion | 1.4.4.2, 1.8.1.4, 2.1.2.10 | RHTO_02808 and RHTO_01709 and RHTO_07893 and RHTO_06925 | -
r_0509: glycine-cleavage system (lipoamide) | S(8)-aminomethyldihydrolipoamide + THF => 5,10-methylenetetrahydrofolate + ammonium + dihydrolipoamide | mitochondrion | 1.4.4.2, 1.8.1.4, 2.1.2.10 | RHTO_02808 and RHTO_01709 and RHTO_07893 and RHTO_06925 | -
r_0063: 3-methyl-2-oxobutanoate hydroxymethyltransferase | 3-methyl-2-oxobutanoate + 5,10-methylenetetrahydrofolate + H2O => 2-dehydropantoate + THF | mitochondrion | 2.1.2.11 | RHTO_06605 | -
r_0501: glycine cleavage system | L-glycine + NAD + THF => 5,10-methylenetetrahydrofolate + ammonium + CO2 + NADH | mitochondrion | 1.4.4.2, 1.8.1.4, 2.1.2.10 | RHTO_02808 and RHTO_01709 and RHTO_07893 and RHTO_06925 | -
r_0503: glycine hydroxymethyltransferase | L-serine + THF <=> 5,10-methylenetetrahydrofolate + H2O + L-glycine | mitochondrion | 2.1.2.1 | RHTO_04131 | -
r_0081: 5-aminolevulinate synthase | H+ + L-glycine + succinyl-CoA => 5-aminolevulinate + CO2 + CoA | mitochondrion | 2.3.1.37 | RHTO_02047 | -
r_0506: glycine-cleavage complex (lipoylprotein) | H+ + L-glycine + lipoylprotein => CO2 + S(8)-aminomethyldihydrolipoylprotein | mitochondrion | 1.4.4.2, 1.8.1.4, 2.1.2.10 | RHTO_02808 and RHTO_01709 and RHTO_07893 and RHTO_06925 | -
r_0507: glycine-cleavage complex (lipoylprotein) | S(8)-aminomethyldihydrolipoylprotein + THF => 5,10-methylenetetrahydrofolate + ammonium + dihydrolipoylprotein | mitochondrion | 1.4.4.2, 1.8.1.4, 2.1.2.10 | RHTO_02808 and RHTO_01709 and RHTO_07893 and RHTO_06925 | -
r_0508: glycine-cleavage complex (lipoylprotein) | dihydrolipoylprotein + NAD => H+ + lipoylprotein + NADH | mitochondrion | 1.4.4.2, 1.8.1.4, 2.1.2.10 | RHTO_02808 and RHTO_01709 and RHTO_07893 and RHTO_06925 | -
r_1022: succinate-CoA ligase (ADP-forming) | ADP + phosphate + succinyl-CoA => ATP + CoA + succinate | mitochondrion | 6.2.1.5 | RHTO_05264 and RHTO_01205 | -
r_1021: succinate dehydrogenase (ubiquinone-6) | succinate + ubiquinone-6 <=> fumarate + ubiquinol-6 | mitochondrion | 1.3.5.1 | RHTO_00723 and RHTO_05714 and RHTO_00534 and RHTO_06068 | -